B_fragilis_HM_714 (behzadk/ParaGEM): Purine and Pyrimidine Biosynthesis
Organism: an organism or community that the file does not name
23 reactions and 26 genes.
The model file names no subsystems; reactions are grouped by the subsystem or pathway that their identifiers have in BiGG, VMH, KEGG or MetaCyc, so a group may be only a fragment of its pathway.

- L-Aspartate + GTP + IMP → N6-(1,2-Dicarboxyethyl)-AMP + GDP + 2 H+ + Phosphate in the cytosol. Adenylosuccinate synthase (EC 6.3.4.4), encoded by EIY98017_1.
- N6-(1,2-Dicarboxyethyl)-AMP ⇌ AMP + Fumarate in the cytosol. Adenylsuccinate lyase (EC 4.3.2.2), encoded by EIY89255_1.
- (S)-2-[5-Amino-1-(5-phospho-D-ribosyl)imidazole-4-carboxamido]succinate ⇌ 5-Amino-1-(5-Phospho-D-ribosyl)imidazole-4-carboxamide + Fumarate in the cytosol. Adenylosuccinate lyase (EC 4.3.2.2), encoded by EIY89255_1.
- 10-Formyltetrahydrofolate + 5-Amino-1-(5-Phospho-D-ribosyl)imidazole-4-carboxamide ⇌ 5-Formamido-1-(5-phospho-D-ribosyl)imidazole-4-carboxamide + 5,6,7,8-Tetrahydrofolate in the cytosol. Phosphoribosylaminoimidazolecarboxamide formyltransferase (EC 2.1.2.3), encoded by EIY88862_1 or EIY90609_1.
- H2O + IMP ⇌ 5-Formamido-1-(5-phospho-D-ribosyl)imidazole-4-carboxamide in the cytosol. IMP cyclohydrolase (EC 3.5.4.10), encoded by EIY88862_1 or EIY90609_1.
- 10-Formyltetrahydrofolate + N1-(5-Phospho-D-ribosyl)glycinamide ⇌ N2-Formyl-N1-(5-phospho-D-ribosyl)glycinamide + H+ + 5,6,7,8-Tetrahydrofolate in the cytosol. Phosphoribosylglycinamide formyltransferase (EC 2.1.2.2), encoded by EIY94493_1 or EIZ01808_1.
- ATP + N2-Formyl-N1-(5-phospho-D-ribosyl)glycinamide + L-Glutamine + H2O → ADP + 2-(Formamido)-N1-(5-phospho-D-ribosyl)acetamidine + L-Glutamate + H+ + Phosphate in the cytosol. Phosphoribosylformylglycinamidine synthase (EC 6.3.5.3), encoded by EIY97576_1.
- ATP + 2-(Formamido)-N1-(5-phospho-D-ribosyl)acetamidine → ADP + 5-amino-1-(5-phospho-D-ribosyl)imidazole + 2 H+ + Phosphate in the cytosol. Phosphoribosylaminoimidazole synthase (EC 6.3.3.1), encoded by EIZ01375_1.
- L-Aspartate + Carbamoyl phosphate → N-Carbamoyl-L-aspartate + H+ + Phosphate in the cytosol. Aspartate carbamoyltransferase (EC 2.1.3.2), encoded by EIY90643_1 or EIY94456_1 or (EIY94456_1 and EIY94457_1).
- (S)-Dihydroorotate + H2O ⇌ N-Carbamoyl-L-aspartate + H+ in the cytosol. Dihydroorotase (EC 3.5.2.3), encoded by EIY90643_1 or EIY97329_1.
- ATP + L-Glutamine + H2O + UTP → ADP + CTP + L-Glutamate + 2 H+ + Phosphate in the cytosol. CTP synthase (glutamine) (EC 6.3.4.2), encoded by EIY90678_1.
- (S)-Dihydroorotate + Ubiquinone-8 → Orotate + Ubiquinol-8 in the cytosol. Dihydoorotic acid dehydrogenase (quinone8), encoded by EIY94501_1.
- Orotidine 5'-phosphate + Diphosphate ⇌ Orotate + 5-Phospho-alpha-D-ribose 1-diphosphate in the cytosol. Orotate phosphoribosyltransferase (EC 2.4.2.10), encoded by EIZ01550_1.
- L-Glutamine + H2O + 5-Phospho-alpha-D-ribose 1-diphosphate → L-Glutamate + Diphosphate + 5-Phospho-beta-D-ribosylamine in the cytosol. Glutamine phosphoribosyldiphosphate amidotransferase (EC 2.4.2.14), encoded by EIY90641_1 or EIZ00677_1.
- ATP + Glycine + 5-Phospho-beta-D-ribosylamine ⇌ ADP + N1-(5-Phospho-D-ribosyl)glycinamide + H+ + Phosphate in the cytosol. Phosphoribosylglycinamide synthase (EC 6.3.4.13), encoded by EIY90702_1 or EIZ01901_1.
- ATP + Formate + N1-(5-Phospho-D-ribosyl)glycinamide → ADP + N2-Formyl-N1-(5-phospho-D-ribosyl)glycinamide + H+ + Phosphate in the cytosol. GAR transformylase-T (EC 2.1.2.-), encoded by EIY94493_1.
- (S)-Dihydroorotate + Menaquinone 8 → Menaquinol 8 + Orotate in the cytosol. Dihydroorotic acid (menaquinone-8), encoded by EIY94501_1 or (EIY94956_1 and EIY94957_1).
- H2O + IMP + NAD+ → H+ + NADH + Xanthosine 5'-phosphate in the cytosol. IMP dehydrogenase (EC 1.1.1.205), encoded by EIY89194_1.
- ATP + Ammonium + Xanthosine 5'-phosphate → AMP + GMP + 2 H+ + Diphosphate in the cytosol. GMP synthase (EC 6.3.5.2), encoded by EIZ01150_1.
- DATP + GMP ⇌ DADP + GDP in the cytosol. Guanylate kinase  GMPdATP (EC 2.7.4.8), encoded by EIY95942_1.
- ATP + L-Glutamine + H2O + Xanthosine 5'-phosphate → AMP + L-Glutamate + GMP + 2 H+ + Diphosphate in the cytosol. GMP synthase (EC 6.3.5.2), encoded by EIZ01150_1.
- H+ + Orotidine 5'-phosphate → CO2 + UMP in the cytosol. Orotidine-5'-phosphate decarboxylase (EC 4.1.1.23), encoded by EIZ01373_1.
- 5-amino-1-(5-phospho-D-ribosyl)imidazole-4-carboxylate + L-Aspartate + ATP → (S)-2-[5-Amino-1-(5-phospho-D-ribosyl)imidazole-4-carboxamido]succinate + ADP + H+ + Phosphate in the cytosol. Phosphoribosylaminoimidazolesuccinocarboxamide synthase (EC 6.3.2.6), encoded by EIZ01381_1.